Glycine, serine, alanine, and threonine metabolism in Escherichia coli p0305293 8
Subsystem of AGORA2 Escherichia coli p0305293 8, a genome-scale metabolic model of Escherichia coli p0305293 8, version 2.01. It holds 22 reactions and 27 genes.

1. Aminoacetone:Oxygen Oxidoreductase (Deaminating) (Flavin-Containing), EC 1.4.3.21, 1.4.3.4, 1.4.3.6
   ammonioacetone + H2O + O2 -> Hydrogen peroxide + methylglyoxal + Ammonium  (cytosol)
   Genes: ECP03052938_RS09515

2. aspartate kinase, irreversible
   L-aspartate + ATP -> 4-Phospho-L-aspartate + ADP  (cytosol)
   Genes: 1116096.3.4681.peg or 1116096.3.4763.peg or 1116096.3.5184.peg

3. aspartate-semialdehyde dehydrogenase, EC 1.2.1.11
   L-Aspartate 4-semialdehyde + NADP+ + phosphate <-> 4-Phospho-L-aspartate + H+ + NADPH  (cytosol)
   Genes: 1116096.3.2948_2.peg or 1116096.3.4128_2.peg

4. choline dehydrogenase, EC 1.1.1.-, 1.1.1.1
   Choline + NAD+ -> betaine aldehyde + H+ + NADH  (cytosol)
   Genes: ECP03052938_RS03665

5. betaine-aldehyde dehydrogenase, EC 1.2.1.8
   betaine aldehyde + H2O + NAD+ -> glycine betaine + 2 H+ + NADH  (cytosol)
   Genes: ECP03052938_RS03670

6. betaine-aldehyde dehydrogenase, EC 1.2.1.8
   betaine aldehyde + H2O + NADP+ -> glycine betaine + 2 H+ + NADPH  (cytosol)
   Genes: ECP03052938_RS03670

7. homoserine dehydrogenase (NADH), EC 1.1.1.3
   L-homoserine + NAD+ <-> L-Aspartate 4-semialdehyde + H+ + NADH  (cytosol)
   Genes: 1116096.3.4681_1.peg or 1116096.3.5184_1.peg

8. homoserine dehydrogenase (NADPH), EC 1.1.1.3
   L-homoserine + NADP+ <-> L-Aspartate 4-semialdehyde + H+ + NADPH  (cytosol)
   Genes: 1116096.3.4681.peg or 1116096.3.5184.peg

9. homoserine kinase, EC 2.7.1.39
   ATP + L-homoserine -> ADP + H+ + O-phosphonato-L-homoserine(2-)  (cytosol)
   Genes: 1116096.3.5185_6.peg

10. Threonine Synthase, EC 4.2.3.1
   H2O + O-phosphonato-L-homoserine(2-) -> phosphate + L-threonine  (cytosol)
   Genes: 1116096.3.5186.peg

11. Threonine aldolase
   L-threonine -> Acetaldehyde + Glycine  (cytosol)
   Genes: 1116096.3.1325.peg

12. glycine-cleavage complex, EC 1.4.4.2
   Glycine + H+ + Lipoylprotein -> S-Aminomethyldihydrolipoylprotein + CO2  (cytosol)
   Genes: ECP03052938_RS17860

13. glycine cleavage complex, EC 2.1.2.10
   S-Aminomethyldihydrolipoylprotein + 5,6,7,8-Tetrahydrofolate -> Dihydrolipolprotein + 5,10-Methylenetetrahydrofolate + Ammonium  (cytosol)
   Genes: ECP03052938_RS17870 and ECP03052938_RS17865

14. glycine-cleavage complex, EC 1.8.1.4
   Dihydrolipolprotein + NAD+ -> H+ + Lipoylprotein + NADH  (cytosol)
   Genes: ECP03052938_RS02195 or (ECP03052938_RS17865 and ECP03052938_RS17860) or (unknown gene and ECP03052938_RS17865 and unknown gene)

15. Glycine Hydroxymethyltransferase, Reversible, EC 2.1.2.1
   L-serine + 5,6,7,8-Tetrahydrofolate <-> Glycine + H2O + 5,10-Methylenetetrahydrofolate  (cytosol)
   Genes: 1116096.3.3165.peg

16. glycine C-acetyltransferase, EC 2.3.1.29
   Acetyl-CoA + Glycine <-> L-2-amino-3-oxobutanoic acid + CoA  (cytosol)
   Genes: 1116096.3.3714_5.peg or 1116096.3.4337_4.peg

17. L-threonine dehydrogenase, EC 1.1.1.103
   NAD+ + L-threonine -> L-2-amino-3-oxobutanoic acid + H+ + NADH  (cytosol)
   Genes: 1116096.3.4336.peg

18. L-Threonine Deaminase, EC 4.3.1.19
   L-threonine -> 2-Oxobutanoate + Ammonium  (cytosol)
   Genes: 1116096.3.3859_2.peg or 1116096.3.4498_3.peg

19. 3-Phospho-D-glycerateNAD+ 2-oxidoreductase, EC 1.1.1.95
   3-Phospho-D-glycerate + NAD+ <-> 3-phosphonatooxypyruvate(3-) + H+ + NADH  (cytosol)
   Genes: 1116096.3.3560.peg

20. Phosphoserine Transaminase, EC 2.6.1.52
   3-phosphonatooxypyruvate(3-) + L-glutamate -> 2-Oxoglutarate + O-Phospho-L-serine  (cytosol)
   Genes: 1116096.3.1362_2.peg

21. Phosphoserine Phosphatase (L-Serine), EC 3.1.3.3
   H2O + O-Phospho-L-serine -> phosphate + L-serine  (cytosol)
   Genes: 1116096.3.5165_4.peg

22. d_Serine deaminase, EC 4.3.1.18
   D-serine -> Ammonium + Pyruvate  (cytosol)
   Genes: ECP03052938_RS14990

Genes: ECP03052938_RS09515, 1116096.3.2948_2.peg, 1116096.3.4128_2.peg, 1116096.3.4681.peg, 1116096.3.4763.peg, 1116096.3.5184.peg, ECP03052938_RS03670, ECP03052938_RS03665, ECP03052938_RS17860, ECP03052938_RS17870, ECP03052938_RS17865, ECP03052938_RS02195, 1116096.3.3165.peg, 1116096.3.3714_5.peg, 1116096.3.4337_4.peg, 1116096.3.4681_1.peg, 1116096.3.5184_1.peg, 1116096.3.5185_6.peg, 1116096.3.3560.peg, 1116096.3.1362_2.peg, 1116096.3.5165_4.peg, ECP03052938_RS14990, 1116096.3.1325.peg, 1116096.3.4336.peg, 1116096.3.3859_2.peg, 1116096.3.4498_3.peg, 1116096.3.5186.peg